Sphingomonas_sp__Leaf357_SEED_model (roschlec/phdproject): Biotin metabolism
Organism: Sphingomonas sp. Leaf357
3 reactions and 3 genes.
The model file names no subsystems; reactions are grouped by the subsystem or pathway that their identifiers have in BiGG, VMH, KEGG or MetaCyc, so a group may be only a fragment of its pathway.

1. Biotin:CoA ligase (AMP-forming), EC 6.2.1.11, 6.3.4.10, 6.3.4.11
   PPi + Biotinyl-5-AMP → ATP + BIOT  (cytosol_0)
   Genes: fig|1736350.4.peg.2088

2. N6-D-Biotinyl-L-lysine amidohydrolase, EC 3.5.1.12
   H2O + Biocytin ⇌ L-Lysine + BIOT  (cytosol_0)
   Genes: fig|1736350.4.peg.3606

3. 6 Carboxyhexanoyl CoA L alanine C carboxyhexanoyltransferase decarboxylating, EC 2.3.1.47
   L-Alanine + H+ + Pimeloyl-CoA → CoA + CO2 + 8-Amino-7-oxononanoate  (cytosol_0)
   Genes: fig|1736350.4.peg.1857